De Novo Triacylglycerol Biosynthesis TG(18:3(9Z,12Z,15Z)/20:4(5Z,8Z,11Z,14Z)/20:4(5Z,8Z,11Z,14Z)) (SMP0067185, PW068195)

Organism: Mus musculus
Category: Metabolite Pathway / Metabolic

Description
A triglyceride (TG, triacylglycerol, TAG, or triacylglyceride) is an ester derived from glycerol and three fatty acids. Triglycerides are the main constituents of body fat in humans and other animals, as well as vegetable fat. They are also present in the blood to enable the bidirectional transference of adipose fat and blood glucose from the liver, and are a major component of human skin oils (Wikipedia). De novo biosynthesis of triglycerides is also known as the phosphatidic acid pathway, and it is mainly associated with the liver and adipose tissue. All membrane-localized enzymes are coloured dark green in the image. First, dihydroxyacetone phosphate (or glycerone phosphate) from glycolysis is used by the cytosolic enzyme glycerol-3-phosphate dehydrogenase [NAD(+)] to synthesize sn-glycerol 3-phosphate. Second, the mitochondrial outer membrane enzyme glycerol-3-phosphate acyltransferase esterifies an acyl-group to the sn-1 position of sn-glycerol 3-phosphate to form 1-acyl-sn-glycerol 3-phosphate (lysophosphatidic acid or LPA). The next three steps are localized to the endoplasmic reticulum membrane. The enzyme 1-acyl-sn-glycerol-3-phosphate acyltransferase converts LPA into phosphatidic acid (1,2-diacyl-sn-glycerol 3-phosphate) by esterifying an acyl-group to the sn-2 position of the glycerol backbone. Next, magnesium-dependent phosphatidate phosphatase catalyzes the conversion of phosphatidic acid into diacylglycerol. Last, the enzyme diacylglycerol O-acyltransferase synthesizes triacylglycerol from diacylglycerol and a fatty acyl-CoA.

Reactions
1. NADH + Dihydroxyacetone phosphate + Hydrogen Ion => NAD + Glycerol 3-phosphate; catalyst: Glycerol-3-phosphate dehydrogenase [NAD(+)], cytoplasmic (Gpd1)
2. alpha-Linolenoyl-CoA + Glycerol 3-phosphate => Coenzyme A + LPA(18:3(9Z,12Z,15Z)/0:0); catalyst: Glycerol-3-phosphate acyltransferase 1, mitochondrial (Gpam)
3. Transport: LPA(18:3(9Z,12Z,15Z)/0:0) [Mitochondrial Outer Membrane] => LPA(18:3(9Z,12Z,15Z)/0:0) [Endoplasmic Reticulum Membrane]
4. Arachidonyl-CoA + LPA(18:3(9Z,12Z,15Z)/0:0) => Coenzyme A + PA(18:3(9Z,12Z,15Z)/20:4(5Z,8Z,11Z,14Z)); catalyst: 1-acyl-sn-glycerol-3-phosphate acyltransferase beta (Agpat2)
5. Water + PA(18:3(9Z,12Z,15Z)/20:4(5Z,8Z,11Z,14Z)) => DG(18:3(9Z,12Z,15Z)/20:4(5Z,8Z,11Z,14Z)/0:0) + Phosphate; catalyst: Phosphatidate phosphatase LPIN1 (Lpin1)
6. DG(18:3(9Z,12Z,15Z)/20:4(5Z,8Z,11Z,14Z)/0:0) + Arachidonyl-CoA => Coenzyme A + TG(18:3(9Z,12Z,15Z)/20:4(5Z,8Z,11Z,14Z)/20:4(5Z,8Z,11Z,14Z)); catalyst: Diacylglycerol O-acyltransferase 1 (Dgat1)

Linked pathways
Glycolysis via Dihydroxyacetone phosphate

Proteins
Diacylglycerol O-acyltransferase 1 (Dgat1, Q9Z2A7); Glycerol-3-phosphate acyltransferase 1, mitochondrial (Gpam, Q61586); Phosphatidate phosphatase LPIN1 (Lpin1, Q91ZP3); 1-acyl-sn-glycerol-3-phosphate acyltransferase beta (Agpat2, Q8K3K7); Glycerol-3-phosphate dehydrogenase [NAD(+)], cytoplasmic (Gpd1, P13707)

Metabolites
Arachidonyl-CoA; Coenzyme A; DG(18:3(9Z,12Z,15Z)/20:4(5Z,8Z,11Z,14Z)/0:0); Dihydroxyacetone phosphate; Glycerol 3-phosphate; Hydrogen Ion; LPA(18:3(9Z,12Z,15Z)/0:0); NAD; NADH; PA(18:3(9Z,12Z,15Z)/20:4(5Z,8Z,11Z,14Z)); Phosphate; TG(18:3(9Z,12Z,15Z)/20:4(5Z,8Z,11Z,14Z)/20:4(5Z,8Z,11Z,14Z)); Water; alpha-Linolenoyl-CoA

References
PMID 8944226, PMID 3027100, PMID 3755721, PMID 3015943, PMID 11792863, PMID 11138012, PMID 16141072